# Cardiolipin Biosynthesis CL(8:0/11:0/a-13:0/a-25:0) (SMP0227736)

Organism: Homo sapiens
Category: Metabolite Pathway / Metabolic

## Reactions among these elements
1. Dihydroxyacetone phosphate + NADH => Glycerol 3-phosphate + NAD; enzyme: Glycerol-3-phosphate dehydrogenase [NAD(+)], cytoplasmic (GPD1)
2. Octanoyl-CoA + Glycerol 3-phosphate => Coenzyme A + LysoPA(8:0/0:0); enzyme: Glycerol-3-phosphate acyltransferase (GPAM)

## Proteins
Glycerol-3-phosphate dehydrogenase [NAD(+)], cytoplasmic (GPD1, P21695); 1-Acyl-sn-glycerol-3-phosphate acyltransferase epsilon (AGPAT5, Q9NUQ2); Phosphatidate cytidylyltransferase 2 (CDS2, O95674); CDP-diacylglycerol--glycerol-3-phosphate 3-phosphatidyltransferase, mitochondrial (PGS1, Q32NB8); Phosphatidylglycerophosphatase and protein-tyrosine phosphatase 1 (PTPMT1, Q8WUK0); Cardiolipin synthase (CRLS1, Q9UJA2); Glycerol-3-phosphate acyltransferase

## Genes in the diagram
GPAM

## Metabolites
CDP-DG(a-13:0/a-25:0); Coenzyme A; Cytidine monophosphate; Cytidine triphosphate; Dihydroxyacetone phosphate; Glycerol 3-phosphate; Hydrogen Ion; LysoPA(8:0/0:0); NAD; NADH; Octanoyl-CoA; PG(16:0/16:0); Phosphate; Pyrophosphate; Undecanoyl-CoA; Water

## Summary
Cardiolipin (CL) is an important component of the inner mitochondrial membrane where it constitutes about 20% of the total lipid composition. It is essential for the optimal function of numerous enzymes that are involved in mitochondrial energy metabolism (Wikipedia). Cardiolipin biosynthesis occurs mainly in the mitochondria, but there also exists an alternative synthesis route for CDP-diacylglycerol that takes place in the endoplasmic reticulum. This second route may supplement this pathway. All membrane-localized enzymes are coloured dark green in the image. First, dihydroxyacetone phosphate (or glycerone phosphate) from glycolysis is used by the cytosolic enzyme glycerol-3-phosphate dehydrogenase [NAD(+)] to synthesize sn-glycerol 3-phosphate. Second, the mitochondrial outer membrane enzyme glycerol-3-phosphate acyltransferase esterifies an acyl-group to the sn-1 position of sn-glycerol 3-phosphate to form 1-acyl-sn-glycerol 3-phosphate (lysophosphatidic acid or LPA). Third, the enzyme 1-acyl-sn-glycerol-3-phosphate acyltransferase converts LPA into phosphatidic acid (PA or 1,2-diacyl-sn-glycerol 3-phosphate) by esterifying an acyl-group to the sn-2 position of the glycerol backbone. PA is then transferred to the inner mitochondrial membrane to continue cardiolipin synthesis. Fourth, magnesium-dependent phosphatidate cytidylyltransferase catalyzes the conversion of PA into CDP-diacylglycerol. Fifth, CDP-diacylglycerol--glycerol-3-phosphate 3-phosphatidyltransferase synthesizes phosphatidylglycerophosphate (PGP). Sixth, phosphatidylglycerophosphatase and protein-tyrosine phosphatase dephosphorylates PGP to form phosphatidylglycerol (PG). Last, cardiolipin synthase catalyzes the synthesis of cardiolipin by transferring a phosphatidyl group from a second CDP-diacylglycerol to PG. It requires a divalent metal cation cofactor.

## References
PMID 16678169, PMID 21173190, PMID 22409430, PMID 16460752, PMID 24549054, PMID 7772607, PMID 14702039, PMID 17974005